v4.1.2 (Halion1/dFBA-Y.lipo): Glycosylphosphatidylinositol (GPI)-anchor biosynthesis
Organism: Yarrowia lipolytica
7 reactions and 9 genes.

1. GPI-anchor assembly, step 2 (y000518), EC 3.5.1.89
   6-(N-acetyl-alpha-D-glucosaminyl)-1-phosphatidyl-1D-myo-inositol + H2O ⇌ 6-(alpha-D-glucosaminyl)-1-phosphatidyl-1D-myo-inositol + acetate + H+  (endoplasmic reticulum)
   Genes: YALI0E21934g
   Evidence: PMID 10085243
   KEGG R03482
   Note: Reaction included due to orthology with S. cerevisiae gene, added by getModelFromHomology

2. acylation of GPI inositol at 2 position, GPI-anchor assembly, step 3 (y000137), EC 2.3.-.-
   6-(alpha-D-glucosaminyl)-1-phosphatidyl-1D-myo-inositol + palmitoyl-CoA ⇌ 6-(alpha-D-glucosaminyl)-O-acyl-1-phosphatidyl-1D-myo-inositol + CoA  (endoplasmic reticulum)
   Genes: YALI0C23793g
   Evidence: PMID 12714589
   Note: Reaction included due to orthology and bidirectional BLAST with S. cerevisiae gene, added by getModelFromHomology

3. GPI-anchor assembly, step 5 (y000519), EC 2.4.1.-
   6-(alpha-D-glucosaminyl)-O-acyl-1-phosphatidyl-1D-myo-inositol + dolichyl D-mannosyl phosphate ⇌ 6-O-[alpha-D-mannosyl-(1-4)-alpha-D-glucosaminyl]-O-acyl-1-phosphatidyl-1D-myo-inositol + dolichyl phosphate  (endoplasmic reticulum)
   Genes: YALI0E17391g and YALI0A20922g
   Evidence: PMID 11102867
   Note: Reaction included due to orthology and bidirectional BLAST with S. cerevisiae gene, added by getModelFromHomology, manual curated grRules

4. GPI-anchor assembly, step 6 (y000520), EC 2.-.-.-
   6-O-[alpha-D-mannosyl-(1-4)-alpha-D-glucosaminyl]-O-acyl-1-phosphatidyl-1D-myo-inositol + phosphatidylethanolamine ⇌ 6-O-{2-O-[(2-aminoethyl)phosphoryl]-alpha-D-mannosyl-(1-4)-alpha-D-glucosaminyl}-O-acyl-1-phosphatidyl-1D-myo-inositol  (endoplasmic reticulum)
   Genes: YALI0F20570g
   Evidence: PMID 11102867
   Note: Reaction included due to orthology and bidirectional BLAST with S. cerevisiae gene, added by getModelFromHomology

5. GPI-anchor assembly, step 7 (y000521), EC 2.4.1.-
   dolichyl D-mannosyl phosphate + 6-O-{2-O-[(2-aminoethyl)phosphoryl]-alpha-D-mannosyl-(1-4)-alpha-D-glucosaminyl}-O-acyl-1-phosphatidyl-1D-myo-inositol ⇌ dolichyl phosphate + 6-O-{alpha-D-mannosyl-(1-6)-2-O-[(2-aminoethyl)phosphoryl]-alpha-D-mannosyl-(1-4)-alpha-D-glucosaminyl}-O-acyl-1-phosphatidyl-1D-myo-inositol  (endoplasmic reticulum)
   Genes: YALI0F11649g
   Evidence: PMID 15623507
   Note: Reaction curated in iYali4.0

6. GPI-anchor assembly, step 8 (y000522), EC 2.4.1.-
   6-O-{alpha-D-mannosyl-(1-6)-2-O-[(2-aminoethyl)phosphoryl]-alpha-D-mannosyl-(1-4)-alpha-D-glucosaminyl}-O-acyl-1-phosphatidyl-1D-myo-inositol + dolichyl D-mannosyl phosphate ⇌ 6-O-{alpha-D-mannosyl-(1-2)-alpha-D-mannosyl-(1-6)-2-O-[(2-aminoethyl)phosphoryl]-alpha-D-mannosyl-(1-4)-alpha-D-glucosaminyl}-O-acyl-1-phosphatidyl-1D-myo-inositol  (endoplasmic reticulum)
   Genes: YALI0D04202g
   Evidence: PMID 11102867
   Note: Reaction included due to orthology with S. cerevisiae gene, added by getModelFromHomology

7. GPI-anchor assembly, step 9 (y000523), EC 2.-.-.-
   6-O-{alpha-D-mannosyl-(1-2)-alpha-D-mannosyl-(1-6)-2-O-[(2-aminoethyl)phosphoryl]-alpha-D-mannosyl-(1-4)-alpha-D-glucosaminyl}-O-acyl-1-phosphatidyl-1D-myo-inositol + phosphatidylethanolamine ⇌ 6-[6-(2-aminoethylphosphoryl)-alpha-mannosyl-(1-6)-2-(2-aminoethylphosphoryl)-alpha-mannosyl-(1-6)-alpha-2-(2-aminoethylphosphoryl)mannosyl-(1-4)-alpha-glucosaminyl]-O-acyl-1-phosphatidyl-1D-myo-inositol + diglyceride  (endoplasmic reticulum)
   Genes: YALI0E03960g or YALI0E12089g
   Evidence: PMID 10793139
   Note: Reaction included due to orthology with S. cerevisiae gene, added by getModelFromHomology